# Ether lipid metabolism - Acinetobacter baumannii BJAB07104
KEGG pathway abj00565
Organism: Acinetobacter baumannii BJAB07104 (Prokaryotes > Bacteria > other Gammaproteobacteria > Acinetobacter)
Genes are placed on KEGG's reference pathway by orthology. The organism may not use every step.
Class: Metabolism > Lipid metabolism

Genes:
BJAB07104_01709: Outer membrane phospholipase
BJAB07104_00080: Phospholipase
